One subsystem of AGORA2 Escherichia coli MS 196 1, a genome-scale metabolic model of Escherichia coli MS 196 1, version 2.01: 17 reactions and 26 genes.

reaction | equation | compartment | EC | gene rule | PMID
5aizc decarboxylase | 5-amino-1-(5-phospho-D-ribosyl)imidazole-4-carboxylate + H+ -> 5-amino-1-(5-phospho-D-ribosyl)imidazole + CO2 | cytosol | 4.1.1.21 | (HMPREF9551_RS16620 and HMPREF9551_RS16625) or HMPREF9551_RS16620 or HMPREF9551_RS16625 | -
5-Hydroxyisourate amidohydrolase | 5-Hydroxyisourate + H2O <-> 5-Hydroxy-2-oxo-4-ureido-2,5-dihydro-1H-imidazole-5-carboxylate + H+ | cytosol | - | WP_000126534.1 or HMPREF9551_RS00975 | -
Adenosine Deaminase | Adenosine + H2O + H+ -> Inosine + Ammonium | cytosol | 3.5.4.4 | HMPREF9551_RS02640 or WP_000567490.1 | -
Purine-Nucleoside Phosphorylase (Inosine) | Inosine + phosphate <-> Hypoxanthine + alpha-D-Ribose 1-phosphate | cytosol | 2.4.2.1, 2.4.2.15 | HMPREF9551_RS13485 or HMPREF9551_RS15170 or (WP_000084573.1 or WP_000224877.1) | -
Purine-Nucleoside Phosphorylase (Deoxyinosine) | Deoxyinosine + phosphate <-> 2-Deoxy-D-ribose 1-phosphate + Hypoxanthine | cytosol | 2.4.2.1, 2.4.2.4 | HMPREF9551_RS13485 or HMPREF9551_RS15170 or (WP_000224877.1 or WP_000084573.1) | -
Purine-Nucleoside Phosphorylase (Deoxyadenosine) | 2-deoxyadenosine + phosphate <-> 2-Deoxy-D-ribose 1-phosphate + Adenine | cytosol | 2.4.2.1 | HMPREF9551_RS13485 or HMPREF9551_RS15170 or (WP_000084573.1 or WP_000224877.1) | -
Purine-Nucleoside Phosphorylase (Deoxyguanosine) | Deoxyguanosine + phosphate <-> 2-Deoxy-D-ribose 1-phosphate + Guanine | cytosol | 2.4.2.1, 2.4.2.4 | HMPREF9551_RS13485 or HMPREF9551_RS15170 or (WP_000224877.1 or WP_000084573.1) | -
Guanine Deaminase | Guanine + H2O + H+ -> Ammonium + Xanthine | cytosol | 3.5.4.3 | (WP_001336279.1 or HMPREF9551_RS07985) or (WP_000567490.1 or HMPREF9551_RS02640) | -
Xanthine phosphoribosyltransferase, reversible | Diphosphate + Xanthosine 5-phosphate <-> 5-Phospho-alpha-D-ribose 1-diphosphate + Xanthine | cytosol | 2.4.2.22, 2.4.2.8 | HMPREF9551_RS04960 or HMPREF9551_RS22475 or WP_001291990.1 | -
Xanthine:NAD+ Oxidoreductase | H2O + NAD+ + Xanthine -> H+ + NADH + Urate | cytosol | 1.17.1.4 | HMPREF9551_RS23205 or (HMPREF9551_RS07905 and HMPREF9551_RS07910 and HMPREF9551_RS07900) | -
Purine-Nucleoside Phosphorylase (Guanosine) | Guanosine + phosphate <-> Guanine + alpha-D-Ribose 1-phosphate | cytosol | 2.4.2.1, 2.4.2.15 | HMPREF9551_RS13485 or HMPREF9551_RS15170 or (WP_000084573.1 or WP_000224877.1) | -
Purine nucleoside:orthophosphate ribosyltransferase | Nebularine + phosphate <-> Purine + alpha-D-Ribose 1-phosphate | cytosol | - | WP_000084573.1 or WP_000224877.1 | -
adenosine hydrolase | Adenosine + H2O -> Adenine + D-ribose | cytosol | 3.2.2.8 | HMPREF9551_RS13250 or HMPREF9551_RS13980 | -
allantoinase | Allantoin + H2O -> allantoate + H+ | cytosol | 3.5.2.5 | HMPREF9551_RS16570 | -
5-Nucleotidase (IMP) | H2O + IMP -> Inosine + phosphate | cytosol | 3.1.3.5, 3.1.3.99 | HMPREF9551_RS16420 or WP_032295474.1 | -
ureidoglycolate dehydrogenase | NAD+ + (-)-Ureidoglycolate -> H+ + NADH + Oxalureate | cytosol | 1.1.1.154 | (HMPREF9551_RS16595 or WP_000214532.1) or (HMPREF9551_RS16595 or WP_000214532.1) | -
(S)-urdglyc[c]:nad[c]P+ oxidoreductase | NADP+ + (-)-Ureidoglycolate <-> H+ + NADPH + Oxalureate | cytosol | 1.1.1.154 | (HMPREF9551_RS16595 or WP_000214532.1) or (WP_000214532.1 or HMPREF9551_RS16595) | -

Subsystem: Purine catabolism